glycolysis III (from glucose) in Brevundimonas naejangsanensis
Subsystem of Brevundimonas-naejangsanensis (paromita98/RECONSTRUCTION-OF-GENOME-SCALE-METABOLIC-MODEL), a genome-scale metabolic model of Brevundimonas naejangsanensis. It holds 42 reactions and 9 genes.

1. ATP:D-glucose 6-phosphotransferase (rxn00216_c0), EC 2.7.1.1, 2.7.1.2
   D-Glucose + ATP -> H+ + ADP + D-glucose-6-phosphate  (cytosol)
   Genes: NZ_CP032707_1_1500197_1499268

2. D-glucose-6-phosphate aldose-ketose-isomerase (rxn00558_c0), EC 5.3.1.9
   D-glucose-6-phosphate <-> D-fructose-6-phosphate  (cytosol)
   Genes: NZ_CP032707_1_1028487_1030004

3. ATP:D-fructose-6-phosphate 1-phosphotransferase (rxn00545_c0), EC 2.7.1.11
   ATP + D-fructose-6-phosphate -> H+ + ADP + D-fructose-1,6-bisphosphate  (cytosol)

4. D-fructose-1,6-bisphosphate D-glyceraldehyde-3-phosphate-lyase (glycerone-phosphate-forming) (rxn00786_c0), EC 4.1.2.13, 4.1.2.7
   D-fructose-1,6-bisphosphate <-> Glycerone-phosphate + Glyceraldehyde3-phosphate  (cytosol)

5. D-glyceraldehyde-3-phosphate aldose-ketose-isomerase (rxn00747_c0), EC 5.3.1.1
   Glyceraldehyde3-phosphate <-> Glycerone-phosphate  (cytosol)
   Genes: NZ_CP032707_1_2835599_2834871 or NZ_CP032707_1_2853729_2853064

6. Sedoheptulose 1,7-bisphosphate D-glyceraldehyde-3-phosphate-lyase (rxn01334_c0), EC 4.1.2.13, 4.1.2.7
   Sedoheptulose 1,7-bisphosphate <-> Glycerone-phosphate + D-Erythrose4-phosphate  (cytosol)

7. D-Fructose 1-phosphate D-glyceraldehyde-3-phosphate-lyase (rxn01870_c0), EC 4.1.2.13, 4.1.2.7
   D-fructose-1-phosphate <-> Glycerone-phosphate + D-Glyceraldehyde  (cytosol)

8. beta-D-fructose-1,6-bisphosphate D-glyceraldehyde-3-phosphate-lyase (glycerone-phosphate-forming) (rxn15116_c0), EC 4.1.2.13, 4.1.2.7
   1,6-di-O-phosphonato-beta-D-fructofuranose <-> Glycerone-phosphate + Glyceraldehyde3-phosphate  (cytosol)

9. D-Glyceraldehyde-3-phosphate:NAD+ oxidoreductase(phosphorylating) (rxn00781_c0), EC 1.2.1.12
   Phosphate + NAD + Glyceraldehyde3-phosphate <-> H+ + NADH + 1,3-Bisphospho-D-glycerate  (cytosol)
   Genes: NZ_CP032707_1_1816920_1815919

10. ATP:3-phospho-D-glycerate 1-phosphotransferase (rxn01100_c0), EC 2.7.2.3
   ATP + 3-Phosphoglycerate <-> ADP + 1,3-Bisphospho-D-glycerate  (cytosol)
   Genes: NZ_CP032707_1_1815306_1814122

11. CTP:D-fructose-6-phosphate 1-phosphotransferase (rxn00554_c0), EC 2.7.1.11
   CTP + D-fructose-6-phosphate -> H+ + CDP + D-fructose-1,6-bisphosphate  (cytosol)

12. CTP:pyruvate 2-O-phosphotransferase (rxn00411_c0), EC 2.7.1.40
   H+ + Phosphoenolpyruvate + CDP -> Pyruvate + CTP  (cytosol)
   Genes: NZ_CP032707_1_474819_473431

13. CTP:Sedoheptulose 7-phosphate 1-phosphotransferase (rxn01346_c0), EC 2.7.1.11
   CTP + Sedoheptulose7-phosphate -> H+ + CDP + Sedoheptulose 1,7-bisphosphate  (cytosol)

14. CTP:D-Tagatose 6-phosphate 1-phosphotransferase (rxn02315_c0), EC 2.7.1.11
   CTP + D-Tagatose 6-phosphate -> H+ + CDP + D-Tagatose 1,6-biphosphate  (cytosol)

15. CTP:D-fructose-6-phosphate 1-phosphotransferase (rxn15063_c0), EC 2.7.1.11
   CTP + 6-O-phosphonato-beta-D-fructofuranose -> H+ + CDP + 1,6-di-O-phosphonato-beta-D-fructofuranose  (cytosol)

16. UTP:D-fructose-6-phosphate 1-phosphotransferase (rxn00556_c0), EC 2.7.1.11
   UTP + D-fructose-6-phosphate -> H+ + UDP + D-fructose-1,6-bisphosphate  (cytosol)

17. ITP:D-fructose-6-phosphate 1-phosphotransferase (rxn00557_c0), EC 2.7.1.11
   ITP + D-fructose-6-phosphate -> H+ + IDP + D-fructose-1,6-bisphosphate  (cytosol)

18. ITP:pyruvate 2-O-phosphotransferase (rxn00517_c0), EC 2.7.1.40
   H+ + Phosphoenolpyruvate + IDP -> Pyruvate + ITP  (cytosol)
   Genes: NZ_CP032707_1_474819_473431

19. ITP:Sedoheptulose 7-phosphate 1-phosphotransferase (rxn01348_c0), EC 2.7.1.11
   ITP + Sedoheptulose7-phosphate -> H+ + IDP + Sedoheptulose 1,7-bisphosphate  (cytosol)

20. ITP:D-Tagatose 6-phosphate 1-phosphotransferase (rxn02317_c0), EC 2.7.1.11
   ITP + D-Tagatose 6-phosphate -> H+ + IDP + D-Tagatose 1,6-biphosphate  (cytosol)

21. ITP:D-fructose-6-phosphate 1-phosphotransferase (rxn15066_c0), EC 2.7.1.11
   ITP + 6-O-phosphonato-beta-D-fructofuranose -> H+ + IDP + 1,6-di-O-phosphonato-beta-D-fructofuranose  (cytosol)

22. beta-D-Glucose 6-phosphate ketol-isomerase (rxn02380_c0), EC 5.3.1.9
   beta-D-Glucose 6-phosphate <-> D-fructose-6-phosphate  (cytosol)
   Genes: NZ_CP032707_1_1028487_1030004

23. alpha-D-Glucose 6-phosphate ketol-isomerase (rxn01977_c0), EC 5.3.1.9
   D-glucose-6-phosphate <-> beta-D-Glucose 6-phosphate  (cytosol)
   Genes: NZ_CP032707_1_1028487_1030004

24. 2-phospho-D-glycerate hydro-lyase (phosphoenolpyruvate-forming) (rxn00459_c0), EC 4.2.1.11
   2-Phospho-D-glycerate <-> H2O + Phosphoenolpyruvate  (cytosol)
   Genes: NZ_CP032707_1_2659360_2658086

25. ATP:pyruvate 2-O-phosphotransferase (rxn00148_c0), EC 2.7.1.40
   H+ + ADP + Phosphoenolpyruvate -> Pyruvate + ATP  (cytosol)
   Genes: NZ_CP032707_1_474819_473431

26. GTP:pyruvate 2-O-phosphotransferase (rxn00304_c0), EC 2.7.1.40
   H+ + Phosphoenolpyruvate + GDP -> Pyruvate + GTP  (cytosol)
   Genes: NZ_CP032707_1_474819_473431

27. UTP:pyruvate 2-O-phosphotransferase (rxn00460_c0), EC 2.7.1.40
   H+ + UDP + Phosphoenolpyruvate -> Pyruvate + UTP  (cytosol)
   Genes: NZ_CP032707_1_474819_473431

28. UTP:Sedoheptulose 7-phosphate 1-phosphotransferase (rxn01347_c0), EC 2.7.1.11
   UTP + Sedoheptulose7-phosphate -> H+ + UDP + Sedoheptulose 1,7-bisphosphate  (cytosol)

29. UTP:D-Tagatose 6-phosphate 1-phosphotransferase (rxn02316_c0), EC 2.7.1.11
   UTP + D-Tagatose 6-phosphate -> H+ + UDP + D-Tagatose 1,6-biphosphate  (cytosol)

30. UTP:D-fructose-6-phosphate 1-phosphotransferase (rxn15065_c0), EC 2.7.1.11
   UTP + 6-O-phosphonato-beta-D-fructofuranose -> H+ + UDP + 1,6-di-O-phosphonato-beta-D-fructofuranose  (cytosol)

31. dATP:pyruvate 2-O-phosphotransferase (rxn00840_c0), EC 2.7.1.40
   H+ + Phosphoenolpyruvate + dADP -> Pyruvate + dATP  (cytosol)
   Genes: NZ_CP032707_1_474819_473431

32. dGTP:pyruvate 2-O-phosphotransferase (rxn01354_c0), EC 2.7.1.40
   H+ + Phosphoenolpyruvate + dGDP -> Pyruvate + dGTP  (cytosol)
   Genes: NZ_CP032707_1_474819_473431

33. NTP:pyruvate O2-phosphotransferase (rxn01667_c0), EC 2.7.1.40
   H+ + Phosphoenolpyruvate + NDP -> Pyruvate + NTP  (cytosol)
   Genes: NZ_CP032707_1_474819_473431

34. 2,3-bisphospho-D-glycerate 2-phosphohydrolase (rxn01104_c0), EC 5.4.2.11, 3.1.3.13
   H2O + DPG -> Phosphate + 2 H+ + 3-Phosphoglycerate  (cytosol)
   Genes: NZ_CP032707_1_951244_950531

35. 2-Phospho-D-glycerate 2,3-phosphomutase (rxn01106_c0), EC 5.4.2.11, 3.1.3.13
   2-Phospho-D-glycerate <-> 3-Phosphoglycerate  (cytosol)
   Genes: NZ_CP032707_1_951244_950531

36. ATP:beta-D-glucose 6-phosphotransferase (rxn01169_c0), EC 2.7.1.1, 2.7.1.2
   ATP + beta-D-Glucose -> H+ + ADP + beta-D-Glucose 6-phosphate  (cytosol)
   Genes: NZ_CP032707_1_1500197_1499268

37. ATP:Sedoheptulose 7-phosphate 1-phosphotransferase (rxn01343_c0), EC 2.7.1.11
   ATP + Sedoheptulose7-phosphate -> H+ + ADP + Sedoheptulose 1,7-bisphosphate  (cytosol)

38. ATP:D-tagatose-6-phosphate 1-phosphotransferase (rxn02314_c0), EC 2.7.1.11
   ATP + D-Tagatose 6-phosphate -> H+ + ADP + D-Tagatose 1,6-biphosphate  (cytosol)

39. 3-Phospho-D-erythronate hydro-lyase (rxn02936_c0), EC 4.2.1.11
   3-Phospho-D-erythronate <-> H2O + Phosphoenol-4-deoxy-3-tetrulosonate  (cytosol)
   Genes: NZ_CP032707_1_2659360_2658086

40. ATP:alpha-D-glucose 6-phosphotransferase (rxn15249_c0), EC 2.7.1.1, 2.7.1.2
   ATP + ALPHA-D-GLUCOSE -> H+ + ADP + 6-O-phosphonato-alpha-D-glucopyranose  (cytosol)
   Genes: NZ_CP032707_1_1500197_1499268

41. alpha-D-Glucose 6-phosphate ketol-isomerase (rxn15364_c0), EC 5.3.1.9
   6-O-phosphonato-alpha-D-glucopyranose <-> 6-O-phosphonato-beta-D-fructofuranose  (cytosol)
   Genes: NZ_CP032707_1_1028487_1030004

42. ATP:D-fructose-6-phosphate 1-phosphotransferase (rxn15493_c0), EC 2.7.1.11
   ATP + 6-O-phosphonato-beta-D-fructofuranose -> H+ + ADP + 1,6-di-O-phosphonato-beta-D-fructofuranose  (cytosol)